Pathway: Biosynthesis of amino acids - Typha angustifolia (narrow-leaf cattail)
KEGG pathway tang01230
Organism: Typha angustifolia (narrow-leaf cattail) (Eukaryotes > Plants > Monocots > Cattail family)
Projected from a reference pathway through KEGG orthologs, so not all of it need apply to this organism.
Only part of this genome's gene assignments is listed here.
Class: Pathway map

This map presents a modular architecture of the biosynthesis pathways of twenty amino acids, which may be viewed as consisting of the core part and its extensions. The core part is the KEGG module for conversion of three-carbon compounds from glyceraldehyde-3P to pyruvate, together with the pathways around serine and glycine. This KEGG module is the most conserved one in the KEGG MODULE database and is found in almost all the completely sequenced genomes. The extensions are the pathways containing the reaction modules RM001, RM033, RM032, and RM002 for biosynthesis of branched-chain amino acids (left) and basic amino acids (bottom), and the pathways for biosynthesis of histidine and aromatic amino acids (top right). It is interesting to note that the so-called essential amino acids that cannot be synthesized in human and other organisms generally appear in these extensions. Furthermore, the bottom extension of basic amino acids appears to be most divergent containing multiple pathways for lysine biosynthesis and multiple gene sets for arginine biosynthesis.

Shikimate pathway, phosphoenolpyruvate + erythrose-4P => chorismate (module M00022, complete in this genome):
(1) Phosphoenolpyruvate + D-Erythrose 4-phosphate => 2-Dehydro-3-deoxy-D-arabino-heptonate 7-phosphate. Reaction R01826.
(2) 2-Dehydro-3-deoxy-D-arabino-heptonate 7-phosphate => 3-Dehydroquinate. 2-Dehydro-3-deoxy-D-arabino-heptonate 7-phosphate <=> 3-Dehydroquinate + Orthophosphate (R03083, EC 4.2.3.4). Catalysed by 3-dehydroquinate synthase: 140775436.
(3) 3-Dehydroquinate => 3-Dehydroshikimate. 3-Dehydroquinate <=> 3-Dehydroshikimate + H2O (R03084, EC 4.2.1.10). Catalysed by 3-dehydroquinate dehydratase / shikimate dehydrogenase: 140776550.
(4) 3-Dehydroshikimate => Shikimate. Shikimate + NADP+ <=> 3-Dehydroshikimate + NADPH + H+ (R02413, EC 1.1.1.25). Catalysed by 3-dehydroquinate dehydratase / shikimate dehydrogenase: 140776550.
(5) Shikimate => Shikimate 3-phosphate. Reaction R02412.
(6) Shikimate 3-phosphate => 5-O-(1-Carboxyvinyl)-3-phosphoshikimate. Phosphoenolpyruvate + Shikimate 3-phosphate <=> Orthophosphate + 5-O-(1-Carboxyvinyl)-3-phosphoshikimate (R03460, EC 2.5.1.19). Catalysed by 3-phosphoshikimate 1-carboxyvinyltransferase: 140770232.
(7) 5-O-(1-Carboxyvinyl)-3-phosphoshikimate => Chorismate. 5-O-(1-Carboxyvinyl)-3-phosphoshikimate <=> Chorismate + Orthophosphate (R01714, EC 4.2.3.5). Catalysed by chorismate synthase: 140766058.

Lysine biosynthesis, DAP aminotransferase pathway, aspartate => lysine (module M00527, complete in this genome):
(1) L-Aspartate => 4-Phospho-L-aspartate. ATP + L-Aspartate <=> ADP + 4-Phospho-L-aspartate (R00480, EC 2.7.2.4). Catalysed by bifunctional aspartokinase / homoserine dehydrogenase 1: 140767062.
(2) 4-Phospho-L-aspartate => L-Aspartate 4-semialdehyde. L-Aspartate 4-semialdehyde + Orthophosphate + NADP+ <=> 4-Phospho-L-aspartate + NADPH + H+ (R02291, EC 1.2.1.11). Catalysed by aspartate-semialdehyde dehydrogenase: 140759696.
(3) L-Aspartate 4-semialdehyde => (2S,4S)-4-Hydroxy-2,3,4,5-tetrahydrodipicolinate. Reaction R10147.
(4) (2S,4S)-4-Hydroxy-2,3,4,5-tetrahydrodipicolinate => 2,3,4,5-Tetrahydrodipicolinate. Reaction R04198 or R04199.
(5) 2,3,4,5-Tetrahydrodipicolinate => LL-2,6-Diaminoheptanedioate. Reaction R07613.
(6) LL-2,6-Diaminoheptanedioate <=> meso-2,6-Diaminoheptanedioate (R02735, EC 5.1.1.7). Catalysed by diaminopimelate epimerase: 140776657.
(7) meso-2,6-Diaminoheptanedioate => L-Lysine. meso-2,6-Diaminoheptanedioate <=> L-Lysine + CO2 (R00451, EC 4.1.1.20). Catalysed by diaminopimelate decarboxylase: 140765896.

Isoleucine biosynthesis, threonine => 2-oxobutanoate => isoleucine (module M00570, complete in this genome):
(1) L-Threonine => 2-Oxobutanoate. L-Threonine <=> 2-Oxobutanoate + Ammonia (R00996, EC 4.3.1.19). Catalysed by threonine dehydratase: 140773450.
(2) 2-Oxobutanoate => (S)-2-Aceto-2-hydroxybutanoate. Pyruvate + 2-Oxobutanoate <=> (S)-2-Aceto-2-hydroxybutanoate + CO2 (R08648, EC 2.2.1.6). Catalysed by acetolactate synthase I/II/III large subunit: 140758710.
(3) (S)-2-Aceto-2-hydroxybutanoate => (R)-3-Hydroxy-3-methyl-2-oxopentanoate. Reaction R05069.
(4) (R)-3-Hydroxy-3-methyl-2-oxopentanoate => (R)-2,3-Dihydroxy-3-methylpentanoate. Reaction R05068.
(5) (R)-2,3-Dihydroxy-3-methylpentanoate => (S)-3-Methyl-2-oxopentanoic acid. (R)-2,3-Dihydroxy-3-methylpentanoate <=> (S)-3-Methyl-2-oxopentanoic acid + H2O (R05070, EC 4.2.1.9). Catalysed by dihydroxy-acid dehydratase: 140779386.
(6) (S)-3-Methyl-2-oxopentanoic acid <=> L-Isoleucine. Reaction R02199.

Methionine biosynthesis, aspartate => homoserine => methionine (module M00017, partly present):
(1) L-Aspartate => 4-Phospho-L-aspartate. Reaction R00480 (140767062), as in step 1 of module M00527.
(2) 4-Phospho-L-aspartate => L-Aspartate 4-semialdehyde. Reaction R02291 (140759696), as in step 2 of module M00527.
(3) L-Aspartate 4-semialdehyde => L-Homoserine. L-Homoserine + NAD+ <=> L-Aspartate 4-semialdehyde + NADH + H+ (R01773, EC 1.1.1.3). Catalysed by bifunctional aspartokinase / homoserine dehydrogenase 1: 140767062. Alternatively: L-Homoserine + NADP+ <=> L-Aspartate 4-semialdehyde + NADPH + H+ (R01775, EC 1.1.1.3). Catalysed by bifunctional aspartokinase / homoserine dehydrogenase 1: 140767062.
(4) L-Homoserine => O-Succinyl-L-homoserine. Reaction R01777.
(5) O-Succinyl-L-homoserine => L-Cystathionine. Reaction R03260.
(6) From the product of step 3: L-Homoserine => O-Phospho-L-homoserine. ATP + L-Homoserine <=> ADP + O-Phospho-L-homoserine (R01771, EC 2.7.1.39). Catalysed by homoserine kinase: 140770436.
(7) O-Phospho-L-homoserine => L-Cystathionine. O-Phospho-L-homoserine + L-Cysteine <=> L-Cystathionine + Orthophosphate (R13363, EC 2.5.1.160). Catalysed by plant cystathionine gamma-synthase: 140777297.
(8) L-Cystathionine => L-Homocysteine. L-Cystathionine + H2O <=> L-Homocysteine + Ammonia + Pyruvate (R01286, EC 4.4.1.13). Catalysed by cysteine-S-conjugate beta-lyase: 140769215.
(9) L-Homocysteine => L-Methionine. Reaction R00946 or R04405.

Isoleucine biosynthesis, pyruvate => 2-oxobutanoate (module M00535, partly present):
(1) Pyruvate => (R)-2-Methylmalate. Reaction R07399.
(2) (R)-2-Methylmalate => 2-Methylmaleate. (R)-2-Methylmalate <=> 2-Methylmaleate + H2O (R03896, EC 4.2.1.35). Catalysed by 3-isopropylmalate/(R)-2-methylmalate dehydratase large subunit: 140780187; 3-isopropylmalate/(R)-2-methylmalate dehydratase small subunit: 140763072.
(3) 2-Methylmaleate => D-erythro-3-Methylmalate. 2-Methylmaleate + H2O <=> D-erythro-3-Methylmalate (R03898, EC 4.2.1.35). Catalysed by 3-isopropylmalate/(R)-2-methylmalate dehydratase large subunit: 140780187; 3-isopropylmalate/(R)-2-methylmalate dehydratase small subunit: 140763072.
(4) D-erythro-3-Methylmalate => 2-Oxobutanoate. 2-Oxobutanoate + CO2 + NADH + H+ <=> D-erythro-3-Methylmalate + NAD+ (R00994, EC 1.1.1.85). Catalysed by 3-isopropylmalate dehydrogenase: 140760843.

Serine biosynthesis, glycerate-3P => serine (module M00020, partly present):
(1) 3-Phospho-D-glycerate <=> 3-Phosphonooxypyruvate. 3-Phospho-D-glycerate + NAD+ <=> 3-Phosphonooxypyruvate + NADH + H+ (R01513, EC 1.1.1.95). Catalysed by D-3-phosphoglycerate dehydrogenase / 2-oxoglutarate reductase: 140778656.
(2) 3-Phosphonooxypyruvate <=> O-Phospho-L-serine. Reaction R04173.
(3) O-Phospho-L-serine => L-Serine. O-Phospho-L-serine + H2O <=> L-Serine + Orthophosphate (R00582, EC 3.1.3.3). Catalysed by phosphoserine phosphatase: 140773469.

Tyrosine biosynthesis, chorismate => arogenate => tyrosine (module M00040, partly present):
(1) Chorismate => Prephenate. Reaction R01715.
(2) Prephenate => L-Arogenate. Oxaloacetate + L-Arogenate <=> L-Aspartate + Prephenate (R01731, EC 2.6.1.78). Catalysed by bifunctional aspartate aminotransferase and glutamate/aspartate-prephenate aminotransferase: 140773404.
(3) L-Arogenate => L-Tyrosine. L-Arogenate + NADP+ <=> L-Tyrosine + CO2 + NADPH + H+ (R00733, EC 1.3.1.78). Catalysed by arogenate dehydrogenase (NADP+), plant: 140775156.

Further reactions:
Pyruvate => (S)-2-Acetolactate. (S)-2-Acetolactate + CO2 <=> 2 Pyruvate (R00226, EC 2.2.1.6). Catalysed by acetolactate synthase I/II/III large subunit: 140758710.
(R)-2,3-Dihydroxy-3-methylbutanoate => 3-Methyl-2-oxobutanoic acid. (R)-2,3-Dihydroxy-3-methylbutanoate <=> 3-Methyl-2-oxobutanoic acid + H2O (R04441, EC 4.2.1.9). Catalysed by dihydroxy-acid dehydratase: 140779386.
N-Acetyl-L-glutamate => N-Acetyl-L-glutamate 5-phosphate. ATP + N-Acetyl-L-glutamate <=> ADP + N-Acetyl-L-glutamate 5-phosphate (R02649, EC 2.7.2.8). Catalysed by acetylglutamate kinase: 140763731.
N-Acetyl-L-glutamate 5-semialdehyde => N-Acetylornithine. N-Acetylornithine + 2-Oxoglutarate <=> N-Acetyl-L-glutamate 5-semialdehyde + L-Glutamate (R02283, EC 2.6.1.11). Catalysed by acetylornithine aminotransferase: 140775828.
3-Phospho-D-glycerate <=> 2-Phospho-D-glycerate. 2-Phospho-D-glycerate <=> 3-Phospho-D-glycerate (R01518, EC 5.4.2.11). Catalysed by 2,3-bisphosphoglycerate-dependent phosphoglycerate mutase: 140779654; 2,3-bisphosphoglycerate-dependent phosphoglycerate mutase: 140777333.
N-(5-Phospho-D-ribosyl)anthranilate <=> 1-(2-Carboxyphenylamino)-1-deoxy-D-ribulose 5-phosphate (R03509, EC 5.3.1.24). Catalysed by phosphoribosylanthranilate isomerase: 140768379.
Indoleglycerol phosphate => L-Tryptophan. L-Serine + Indoleglycerol phosphate <=> L-Tryptophan + D-Glyceraldehyde 3-phosphate + H2O (R02722, EC 4.2.1.20). Catalysed by tryptophan synthase beta chain: 140767753.
Carbamoyl phosphate + L-Ornithine => L-Citrulline. Carbamoyl phosphate + L-Ornithine <=> Orthophosphate + L-Citrulline (R01398, EC 2.1.3.3). Catalysed by ornithine carbamoyltransferase: 140759614.
L-Arginine => L-Ornithine + Urea. L-Arginine + H2O <=> L-Ornithine + Urea (R00551, EC 3.5.3.1). Catalysed by arginase: 140763756.
D-Fructose 1,6-bisphosphate <=> D-Glyceraldehyde 3-phosphate. D-Fructose 1,6-bisphosphate <=> Glycerone phosphate + D-Glyceraldehyde 3-phosphate (R01068, EC 4.1.2.13). Catalysed by fructose-bisphosphate aldolase, class I: 140758042, 140760493, 140768246, 140772640, 140772723, 140773773.
Phenylpyruvate => L-Phenylalanine. L-Phenylalanine + 2-Oxoglutarate <=> Phenylpyruvate + L-Glutamate (R00694, EC 2.6.1.1, 2.6.1.9). Catalysed by histidinol-phosphate aminotransferase: 140769007; aspartate aminotransferase, mitochondrial: 140766106; bifunctional aspartate aminotransferase and glutamate/aspartate-prephenate aminotransferase: 140773404.
3-(4-Hydroxyphenyl)pyruvate => L-Tyrosine. L-Tyrosine + 2-Oxoglutarate <=> 3-(4-Hydroxyphenyl)pyruvate + L-Glutamate (R00734, EC 2.6.1.1, 2.6.1.9). Catalysed by histidinol-phosphate aminotransferase: 140769007; aspartate aminotransferase, mitochondrial: 140766106; bifunctional aspartate aminotransferase and glutamate/aspartate-prephenate aminotransferase: 140773404.
Isocitrate => 2-Oxoglutarate. Isocitrate + NAD+ <=> 2-Oxoglutarate + CO2 + NADH + H+ (R00709, EC 1.1.1.41). Catalysed by isocitrate dehydrogenase (NAD+): 140772697.
Prephenate => L-Arogenate. L-Arogenate + 2-Oxoglutarate <=> Prephenate + L-Glutamate (R07276, EC 2.6.1.79). Catalysed by bifunctional aspartate aminotransferase and glutamate/aspartate-prephenate aminotransferase: 140773404.
O-Acetyl-L-serine + Hydrogen sulfide => L-Cysteine. O-Acetyl-L-serine + Hydrogen sulfide <=> L-Cysteine + Acetate (R00897, EC 2.5.1.47). Catalysed by L-3-cyanoalanine synthase/ cysteine synthase: 140760951.
1-(5-Phospho-D-ribosyl)-ATP => Phosphoribosyl-AMP. 1-(5-Phospho-D-ribosyl)-ATP + H2O <=> Phosphoribosyl-AMP + Diphosphate (R04035, EC 3.6.1.31). Catalysed by phosphoribosyl-AMP cyclohydrolase / phosphoribosyl-ATP pyrophosphohydrolase: 140758532.
Phosphoribosyl-AMP => 5-(5-Phospho-D-ribosylaminoformimino)-1-(5-phosphoribosyl)-imidazole-4-carboxamide. Phosphoribosyl-AMP + H2O <=> 5-(5-Phospho-D-ribosylaminoformimino)-1-(5-phosphoribosyl)-imidazole-4-carboxamide (R04037, EC 3.5.4.19). Catalysed by phosphoribosyl-AMP cyclohydrolase / phosphoribosyl-ATP pyrophosphohydrolase: 140758532.
N-(5'-Phospho-D-1'-ribulosylformimino)-5-amino-1-(5''-phospho-D-ribosyl)-4-imidazolecarboxamide => D-erythro-1-(Imidazol-4-yl)glycerol 3-phosphate. N-(5'-Phospho-D-1'-ribulosylformimino)-5-amino-1-(5''-phospho-D-ribosyl)-4-imidazolecarboxamide + L-Glutamine <=> D-erythro-1-(Imidazol-4-yl)glycerol 3-phosphate + 1-(5'-Phosphoribosyl)-5-amino-4-imidazolecarboxamide + L-Glutamate (R04558, EC 4.3.2.10). Catalysed by imidazole glycerol-phosphate synthase: 140764394.
3-(Imidazol-4-yl)-2-oxopropyl phosphate => L-Histidinol phosphate. L-Histidinol phosphate + 2-Oxoglutarate <=> 3-(Imidazol-4-yl)-2-oxopropyl phosphate + L-Glutamate (R03243, EC 2.6.1.9). Catalysed by histidinol-phosphate aminotransferase: 140769007.
3-Methyl-2-oxobutanoic acid => alpha-Isopropylmalate. alpha-Isopropylmalate + CoA <=> Acetyl-CoA + 3-Methyl-2-oxobutanoic acid + H2O (R01213, EC 2.3.3.13). Catalysed by 2-isopropylmalate synthase: 140770084.
alpha-Isopropylmalate => (2R,3S)-3-Isopropylmalate. (2R,3S)-3-Isopropylmalate <=> alpha-Isopropylmalate (R10170, EC 4.2.1.33). Catalysed by 3-isopropylmalate/(R)-2-methylmalate dehydratase large subunit: 140780187; 3-isopropylmalate/(R)-2-methylmalate dehydratase small subunit: 140763072.
(2R,3S)-3-Isopropylmalate => 4-Methyl-2-oxopentanoate. (2R,3S)-3-Isopropylmalate + NAD+ <=> 4-Methyl-2-oxopentanoate + CO2 + NADH + H+ (R10052, EC 1.1.1.85). Catalysed by 3-isopropylmalate dehydrogenase: 140760843.
L-Aspartate <=> Oxaloacetate. L-Aspartate + 2-Oxoglutarate <=> Oxaloacetate + L-Glutamate (R00355, EC 2.6.1.1). Catalysed by aspartate aminotransferase, mitochondrial: 140766106.
L-Threonine <=> Glycine. L-Threonine <=> Glycine + Acetaldehyde (R00751, EC 4.1.2.48). Catalysed by threonine aldolase: 140762730.
L-Serine => Pyruvate. L-Serine <=> Pyruvate + Ammonia (R00220, EC 4.3.1.19). Catalysed by threonine dehydratase: 140773450.
2-Oxoglutarate <=> L-Glutamate. L-Alanine + 2-Oxoglutarate <=> Pyruvate + L-Glutamate (R00258, EC 2.6.1.2). Catalysed by glutamate--glyoxylate aminotransferase: 140762419.
O-Acetyl-L-serine => S-Sulfo-L-cysteine. O-Acetyl-L-serine + Thiosulfate <=> S-Sulfo-L-cysteine + Acetate (R03132, EC 2.5.1.144). Catalysed by S-sulfo-L-cysteine synthase (O-acetyl-L-serine-dependent): 140761635.
L-Histidinol => L-Histidine. L-Histidinol + 2 NAD+ + H2O <=> L-Histidine + 2 NADH + 2 H+ (R01158, EC 1.1.1.23). Catalysed by histidinol dehydrogenase: 140760336.

Other genes on the map:
140758168: glutamate synthase (NADH) [K00264; EC 1.4.1.14]

Modules complete in this genome:
Lysine biosynthesis, DAP aminotransferase pathway, aspartate => lysine (M00527)
Valine/isoleucine biosynthesis, pyruvate => valine / 2-oxobutanoate => isoleucine (M00019)
Cysteine biosynthesis, serine => cysteine (M00021)
Shikimate pathway, phosphoenolpyruvate + erythrose-4P => chorismate (M00022)
Tryptophan biosynthesis, chorismate => tryptophan (M00023)
Ornithine biosynthesis, glutamate => ornithine (M00028)
Citrate cycle, first carbon oxidation, oxaloacetate => 2-oxoglutarate (M00010)
Glycolysis, core module involving three-carbon compounds (M00002)
Isoleucine biosynthesis, threonine => 2-oxobutanoate => isoleucine (M00570)
Leucine biosynthesis, 2-oxoisovalerate => 2-oxoisocaproate (M00432)
